2-Acyl-sn-glycero-3-phosphoglycerol (N-C16:1) metabolism (SMP0696957)

Organism: Helicobacter pullorum MIT 98-5489
Category: Metabolite Pathway / Metabolic
Propagated by homology from SMP0653539

Summary:
The metabolism of 1-Acyl-sn-glycero-3-phosphoethanolamine compounds represents a tightly coordinated sequence of biosynthetic and degradative processes that connect lipid metabolism with central carbon pathways such as glycolysis. The pathway typically begins with the formation of glycerol 3-phosphate, generated through the NADPH-dependent reduction of dihydroxyacetone phosphate (DHAP) by glycerol-3-phosphate dehydrogenase, linking the lipid pathway to glycolytic intermediates. This glycerol 3-phosphate then serves as a foundational scaffold for phospholipid biosynthesis. In the first acylation step, glycerol-3-phosphate acyltransferase transfers an acyl group from a corresponding acyl-CoA (such as lauroyl-, myristoyl-, or palmitoyl-CoA) to the sn-1 position, producing a lysophosphatidic acid (LysoPA) species. A second acyl chain, typically unsaturated, is added at the sn-2 position by 1-acylglycerol-3-phosphate O-acyltransferase, forming a fully acylated phosphatidic acid (PA). This PA is then activated by CDP-diglyceride synthetase using cytidine triphosphate (CTP) to yield CDP-diacylglycerol (CDP-DG), a key intermediate in the biosynthesis of phospholipids. Through the action of phosphatidylserine synthase, L-serine is incorporated to form phosphatidylserine (PS), which is subsequently decarboxylated by phosphatidylserine decarboxylase to produce phosphatidylethanolamine (PE). This PE can then undergo N-acylation of its ethanolamine headgroup, catalyzed by phospholipase A1, which transfers an additional acyl group (often saturated) from an acyl-CoA to form 1-Acyl-sn-glycero-3-phosphoethanolamine (N-acyl-PE). At this point, the N-acyl-PE molecule may function as a membrane-associated signaling or structural lipid. However, it can also be routed back into central metabolism. Glycerophosphoryl diester phosphodiesterase hydrolyzes the compound to yield 1-acyl-sn-glycerol 3-phosphate, ethanolamine, and a proton. The liberated ethanolamine is further catabolized by ethanolamine ammonia-lyase, which converts it into acetaldehyde and ammonia. Acetaldehyde is then oxidized by acetaldehyde dehydrogenase in the presence of NAD⁺ and Coenzyme A to form acetyl-CoA, a core metabolic intermediate that feeds directly into the TCA cycle or glycolysis via the acetyl-CoA.